AGORA2 Escherichia coli HM605: Starch and sucrose metabolism
Organism: Escherichia coli HM605
26 reactions and 28 genes.

1. Amylomaltase (maltotriose), EC 2.4.1.25
   Maltose + maltotriose -> D-glucose + Maltotetraose  (cytosol)
   Genes: ECHM_RS12910

2. D Glucose 1 phosphate D glucose 1 phosphate 6 phosphotransferase
   2 D-Glucose 1-phosphate + H+ <-> Alpha-D-Glucose 1,6-bisphosphate + D-glucose  (cytosol)
   Genes: WP_001297976.1

3. beta-glucosidase (methyl-alpha-D-glucoside), EC 3.2.1.21
   H2O + alpha-Methyl-D-glucoside <-> D-glucose + methanol  (cytosol)
   Genes: WP_000871492.1

4. beta-glucosidase, EC 3.2.1.21
   H2O + beta-Methylglucoside <-> D-glucose + methanol  (cytosol)
   Genes: WP_000871492.1

5. Maltose phosphorylase, EC 2.4.1.8
   Maltose + phosphate <-> beta D-Glucose 1-phosphate + D-glucose  (cytosol)
   Genes: ECHM_RS23990 and ECHM_RS23990

6. alpha,alpha-Trehalose:orthophosphate beta-D-glucosyltransferase, EC 2.4.1.64
   phosphate + Trehalose <-> beta D-Glucose 1-phosphate + D-glucose  (cytosol)
   Genes: ECHM_RS23990 and ECHM_RS23990

7. Sucrose:sucrose 1F-beta-D-fructosyltransferase
   2 Sucrose <-> 1F-beta-D-Fructosylsucrose + D-glucose  (cytosol)
   Genes: ECHM_RS02245 or WP_001298298.1

8. Amylomaltase (maltotetraose), EC 2.4.1.25
   Maltose + Maltotetraose -> D-glucose + maltopentaose  (cytosol)
   Genes: ECHM_RS12910

9. Amylomaltase (maltopentaose), EC 2.4.1.25
   Maltose + maltopentaose -> D-glucose + Maltohexaose  (cytosol)
   Genes: ECHM_RS12910

10. Amylomaltase (maltohexaose), EC 2.4.1.25
   Maltose + Maltohexaose -> D-glucose + maltoheptaose  (cytosol)
   Genes: ECHM_RS12910

11. Maltodextrin phosphorylase (maltoheptaose), EC 2.4.1.1
   maltoheptaose + phosphate <-> D-Glucose 1-phosphate + Maltohexaose  (cytosol)
   Genes: ECHM_RS12905 or WP_000081928.1

12. 3 phospho D glyceroyl phosphate alpha D glucose 1 phosphate 6 phosphotransferase
   3-Phospho-D-glyceroyl phosphate + D-Glucose 1-phosphate -> 3-Phospho-D-glycerate + Alpha-D-Glucose 1,6-bisphosphate  (cytosol)
   Genes: ECHM_RS10210

13. Maltodextrin phosphorylase (maltopentaose), EC 2.4.1.1
   maltopentaose + phosphate <-> D-Glucose 1-phosphate + Maltotetraose  (cytosol)
   Genes: WP_000081928.1 or ECHM_RS12905

14. Maltodextrin phosphorylase (maltohexaose), EC 2.4.1.1
   Maltohexaose + phosphate <-> D-Glucose 1-phosphate + maltopentaose  (cytosol)
   Genes: ECHM_RS12905 or WP_000081928.1

15. 1,4-beta-D-Glucan glucohydrolase, EC 3.2.1.21
   cellobiose + H2O -> 2 D-glucose  (cytosol)
   Genes: WP_000871492.1

16. beta-glucoside kinase, cellobiose kinase
   ATP + cellobiose -> 6-Phospho-beta-D-glucosyl-(1,4)-D-glucose + ADP + H+  (cytosol)
   Genes: ECHM_RS01485 or WP_001116600.1

17. glycogen synthase (ADPGlc), EC 2.4.1.21
   ADP alpha-D-glucoside(2-) -> ADP + Glycogen + H+  (cytosol)
   Genes: ECHM_RS12805

18. glycogen phosphorylase
   Glycogen + phosphate -> D-Glucose 1-phosphate  (cytosol)
   Genes: (ECHM_RS12905 or WP_000081928.1) or (WP_000993444.1 or ECHM_RS12810)

19. Alpha-Glucosidase, EC 3.2.1.20
   H2O + Maltose -> 2 D-glucose  (cytosol)
   Genes: WP_000695435.1 or ECHM_RS04715

20. maltose-6-phosphate hydrolase, EC 3.2.1.122
   H2O + Maltose 6-phosphate -> D-Glucose 6-phosphate + D-glucose  (cytosol)

21. alpha,alpha-trehalose-phosphate synthase (UDP-forming), EC 2.4.1.15
   D-Glucose 6-phosphate + UDPglucose -> H+ + alpha,alpha-Trehalose 6-phosphate + UDP  (cytosol)
   Genes: ECHM_RS21555

22. trehalose-6-phosphate hydrolase, EC 3.2.1.93
   H2O + alpha,alpha-Trehalose 6-phosphate -> D-Glucose 6-phosphate + D-glucose  (cytosol)
   Genes: ECHM_RS07980

23. trehalose-phosphatase, EC 3.1.3.12
   H2O + alpha,alpha-Trehalose 6-phosphate -> phosphate + Trehalose  (cytosol)
   Genes: ECHM_RS21550

24. Alpha, Alpha-Trehalase, EC 3.2.1.28
   H2O + Trehalose -> 2 D-glucose  (cytosol)
   Genes: (WP_000841739.1 or WP_000934214.1 or ECHM_RS00750) or ECHM_RS12300 or (ECHM_RS22955 or WP_000945903.1)

25. maltose O-acetyltransferase, EC 2.3.1.79
   Acetyl-CoA + Maltose <-> Acetyl-maltose + CoA  (cytosol)
   Genes: WP_000102543.1 or ECHM_RS04430

26. UDPglucose Pyrophosphohydrolase, EC 3.6.1.45, 3.6.1.8, 3.6.1.9
   H2O + UDPglucose -> D-Glucose 1-phosphate + 2 H+ + UMP  (cytosol)
   Genes: ECHM_RS04325

Genes: ECHM_RS12910, WP_000871492.1, ECHM_RS01485, WP_001116600.1, ECHM_RS10210, WP_001297976.1, ECHM_RS12905, WP_000081928.1, WP_000993444.1, ECHM_RS12810, ECHM_RS12805, WP_000695435.1, ECHM_RS04715, WP_000102543.1, ECHM_RS04430, ECHM_RS23990, ECHM_RS02245, WP_001298298.1, ECHM_RS07980, ECHM_RS21550, ECHM_RS21555, WP_000841739.1, WP_000934214.1, ECHM_RS00750, ECHM_RS12300, ECHM_RS22955, WP_000945903.1, ECHM_RS04325